1165092.0 (lanl/friendlyNets): Histidine metabolism
Organism: Lachnospiraceae bacterium JC7
10 reactions and 11 genes.
The model file names no subsystems; reactions are grouped by the subsystem or pathway that their identifiers have in BiGG, VMH, KEGG or MetaCyc, so a group may be only a fragment of its pathway.

reaction | equation | compartment | EC | gene rule | PMID
rxn02320_c0: 5-Amino-2-oxopentanoate:2-oxoglutarate aminotransferase | 2-Oxoglutarate + L-histidinol-phosphate ⇌ imidazole acetol-phosphate + L-Glutamate | cytosol | 2.6.1.9 | ETP71950.1 | -
rxn00789_c0: 1-(5-phospho-D-ribosyl)-ATP:diphosphate phospho-alpha-D-ribosyl-transferase | ATP + PRPP → Phosphoribosyl-ATP + PPi + H+ | cytosol | 2.4.2.17 | ETP71948.1 or ETP71947.1 | -
rxn02834_c0: Phosphoribosyl-ATP pyrophosphohydrolase | H2O + Phosphoribosyl-ATP → PPi + 2 H+ + Phosphoribosyl-AMP | cytosol | 3.6.1.31 | ETP71942.1 or ETP71941.1 | -
rxn02835_c0: 1-(5-phospho-D-ribosyl)-AMP 1,6-hydrolase | Phosphoribosyl-AMP + H2O ⇌ phosphoribosylformiminoaicar-phosphate | cytosol | 3.5.4.19 | ETP71942.1 or ETP71941.1 | -
rxn03175_c0: N-(5'-Phospho-D-ribosylformimino)-5-amino-1- (5''-phospho-D-ribosyl)-4-imidazolecarboxamide ketol-isomerase | H+ + phosphoribosylformiminoaicar-phosphate ⇌ phosphoribulosylformimino-AICAR-phosphate | cytosol | 5.3.1.16 | ETP71944.1 | -
rxn03135_c0: Imidazole-glycerol-3-phosphate synthase | L-Glutamine + phosphoribulosylformimino-AICAR-phosphate → D-erythro-imidazol-glycerol-phosphate + L-Glutamate + 2 H+ + AICAR | cytosol | 2.4.2.-, 4.1.3.-, 4.3.2.10 | ETP71945.1 or ETP71943.1 | -
rxn02473_c0: D-erythro-1-(Imidazol-4-yl)glycerol 3-phosphate hydro-lyase | D-erythro-imidazol-glycerol-phosphate → H2O + imidazole acetol-phosphate | cytosol | 4.2.1.19 | ETP71949.1 | -
rxn02160_c0: L-Histidinol-phosphate phosphohydrolase | H2O + L-histidinol-phosphate → L-Histidinol + Phosphate | cytosol | 3.1.3.15 | ETP71938.1 | -
rxn02159_c0: L-Histidinol:NAD+ oxidoreductase | NAD + L-Histidinol ⇌ L-Histidinal + NADH + H+ | cytosol | 1.1.1.23 | ETP71946.1 | -
rxn00863_c0: L-Histidinal:NAD+ oxidoreductase | H2O + NAD + L-Histidinal → L-Histidine + NADH + 2 H+ | cytosol | 1.1.1.23 | ETP71946.1 | -

Genes: ETP71950.1, ETP71948.1, ETP71947.1, ETP71938.1, ETP71946.1, ETP71942.1, ETP71941.1, ETP71944.1, ETP71945.1, ETP71943.1, ETP71949.1